Citric Acid Cycle in an organism or community that the file does not name
Subsystem of Empty model structure (qLSLab/integrate), a genome-scale metabolic model of an organism or community that the file does not name. It holds 14 reactions and 22 genes.
The model file names no subsystems; reactions are grouped by the subsystem or pathway that their identifiers have in BiGG, VMH, KEGG or MetaCyc, so a group may be only a fragment of its pathway.

1. ACLY, EC 2.3.3.8, 4.1.3.6
   ATPc + citratec + CoAc -> acetylCoAc + ADPc + OAAc + Pic  (cytosol)
   Genes: G_ENSG00000131473

2. MDH1, EC 1.1.1.299, 1.1.1.37
   malatec + NADc <-> Hc + NADHc + OAAc  (cytosol)
   Genes: G_ENSG00000014641 or G_ENSG00000138400

3. FH2, EC 4.2.1.2
   fumaratec + H2Oc <-> malatec  (cytosol)
   Genes: G_ENSG00000091483

4. cACO, EC 4.2.1.3
   citratec -> isocitratec  (cytosol)
   Genes: G_ENSG00000122729

5. IDH1, EC 1.1.1.42
   isocitratec + NADPc -> AKGc + CO2c + NADPHc  (cytosol)
   Genes: G_ENSG00000138413

6. CS, EC 2.3.3.1, 2.3.3.16, 2.3.3.3
   acetylCoAm + H2Om + OAAm -> citratem + CoAm + Hm  (mitochondrium)
   Genes: G_ENSG00000062485

7. mACO, EC 4.2.1.3
   citratem <-> isocitratem  (mitochondrium)
   Genes: G_ENSG00000100412 or G_ENSG00000122729

8. IDH3, EC 1.1.1.286, 1.1.1.41
   isocitratem + NADm -> AKGm + CO2m + NADHm  (mitochondrium)
   Genes: G_ENSG00000067829 and G_ENSG00000101365 and G_ENSG00000166411

9. IDH2, EC 1.1.1.42
   isocitratem + NADPm <-> AKGm + CO2m + NADPHm  (mitochondrium)
   Genes: G_ENSG00000182054

10. AKGDH, EC 1.2.1.52, 1.2.4.2, 1.8.1.4
   AKGm + CoAm + NADm -> CO2m + NADHm + succinylCoAm  (mitochondrium)
   Genes: G_ENSG00000091140 and G_ENSG00000105953 and G_ENSG00000119689

11. MDH2, EC 1.1.1.299, 1.1.1.37
   malatem + NADm <-> Hm + NADHm + OAAm  (mitochondrium)
   Genes: G_ENSG00000146701

12. SCS, EC 6.2.1.4
   GDPm + Pim + succinylCoAm <-> CoAm + GTPm + succinatem  (mitochondrium)
   Genes: G_ENSG00000163541 and G_ENSG00000172340

13. SDH, EC 1.3.5.1
   FADm + succinatem -> FADH2m + fumaratem  (mitochondrium)
   Genes: G_ENSG00000073578 and G_ENSG00000117118 and G_ENSG00000143252 and G_ENSG00000204370

14. FH1, EC 4.2.1.2
   fumaratem + H2Om <-> malatem  (mitochondrium)
   Genes: G_ENSG00000091483